Pathway: D-Amino acid metabolism - Lacticaseibacillus paracasei Zhang
KEGG pathway lcz00470
Organism: Lacticaseibacillus paracasei Zhang (Prokaryotes > Bacteria > Bacilli > Lacticaseibacillus)
Derived from the reference map by orthology, which does not show that the pathway is active here.
Class: Metabolism > Metabolism of other amino acids

[Reactions]
L-Alanine <=> D-Alanine (R00401, EC 5.1.1.1). Catalysed by alanine racemase: LCAZH_2523.
D-Alanine => D-Alanyl-D-alanine. ATP + 2 D-Alanine <=> ADP + Orthophosphate + D-Alanyl-D-alanine (R01150, EC 6.3.2.4). Catalysed by D-alanine-D-alanine ligase: LCAZH_0156.
D-Alanine => O-D-Alanyl-poly(ribitol phosphate). ATP + D-Alanine + Poly(ribitol phosphate) <=> AMP + Diphosphate + O-D-Alanyl-poly(ribitol phosphate) (R02718, EC 6.1.1.13). Catalysed by D-alanine--poly(phosphoribitol) ligase subunit 1: LCAZH_0737; D-alanine--poly(phosphoribitol) ligase subunit 2: LCAZH_0739.
L-Aspartate <=> D-Aspartate (R00491, EC 5.1.1.13). Catalysed by aspartate racemase: LCAZH_0248.
D-Glutamine => D-Glutamate. D-Glutamine + H2O <=> D-Glutamate + Ammonia (R01579, EC 3.5.1.2). Catalysed by phosphoribosylformylglycinamidine synthase subunit PurQ / glutaminase: LCAZH_1743.
D-Glutamate => UDP-N-acetylmuramoyl-L-alanyl-D-glutamate. ATP + UDP-N-acetylmuramoyl-L-alanine + D-Glutamate <=> ADP + Orthophosphate + UDP-N-acetylmuramoyl-L-alanyl-D-glutamate (R02783, EC 6.3.2.9). Catalysed by UDP-N-acetylmuramoylalanine--D-glutamate ligase: LCAZH_1262.
N-Acetyl-D-glutamate <=> N-Acetyl-L-glutamate (R13097, EC 5.1.1.25). Catalysed by L-Ala-D/L-Glu epimerase / N-acetyl-D-glutamate racemase: LCAZH_0467, LCAZH_2783.
LL-2,6-Diaminoheptanedioate <=> meso-2,6-Diaminoheptanedioate (R02735, EC 5.1.1.7). Catalysed by diaminopimelate epimerase: LCAZH_0110.
meso-2,6-Diaminoheptanedioate => L-Lysine. meso-2,6-Diaminoheptanedioate <=> L-Lysine + CO2 (R00451, EC 4.1.1.20). Catalysed by diaminopimelate decarboxylase: LCAZH_0108.

[Compounds on the reference map, across all species]
Pyruvate; L-Glutamate; 2-Oxoglutarate; Oxaloacetate; Glycine; L-Alanine; L-Lysine; L-Aspartate; L-Arginine; L-Glutamine; L-Serine; L-Methionine; L-Ornithine; L-Phenylalanine; Acetaldehyde; L-Cysteine; D-Alanine; Putrescine; L-Histidine; L-Proline; Phenylpyruvate; L-Threonine; D-Glutamate; D-Aspartate; 5-Aminopentanoate; 2,5-Dioxopentanoate; D-Ornithine; N-Acetyl-L-glutamate; LL-2,6-Diaminoheptanedioate; meso-2,6-Diaminoheptanedioate; UDP-N-acetylmuramoyl-L-alanyl-D-glutamate; D-Lysine; D-Serine; D-Proline; D-Arginine; D-Cysteine; D-Glutamine; D-Threonine; D-Methionine; D-Alanyl-D-alanine; 5-Amino-2-oxopentanoic acid; Hydroxyproline; 4-Methylthio-2-oxobutanoic acid; Bacitracin; Cadaverine; D-Lombricine; 5-Oxo-D-proline; D-Phenylalanine; N-Phospho-D-lombricine; 6-Amino-2-oxohexanoate; 2-Amino-4-oxopentanoic acid; cis-4-Hydroxy-D-proline; 1-Pyrroline-2-carboxylate; 5-Guanidino-2-oxopentanoate; 5-D-Glutamyl-D-glutamyl-peptide; (2R,4S)-2,4-Diaminopentanoate; O-D-Alanyl-poly(ribitol phosphate); 1-Pyrroline-4-hydroxy-2-carboxylate; D-Alanyl-alanyl-poly(glycerolphosphate); (2R,5S)-2,5-Diaminohexanoate; N-Acetyl-D-phenylalanine; 2-Amino-5-oxohexanoate; Linatine; 2-Oxo-4-hydroxy-5-aminovalerate; Pyrrole-2-carboxylate; D-Histidine; Staphylopine; (2S)-2-Amino-4-{[(1R)-1-carboxy-2-(1H-imidazol-4-yl)ethyl]amino}butanoate; N-Acetyl-D-glutamate

[Related pathways]
Glycolysis / Gluconeogenesis; Citrate cycle (TCA cycle); Alanine, aspartate and glutamate metabolism; Glycine, serine and threonine metabolism; Cysteine and methionine metabolism; Lysine biosynthesis; Lysine degradation; Arginine and proline metabolism; Histidine metabolism; Phenylalanine metabolism; Peptidoglycan biosynthesis; Pyruvate metabolism
